Cardiolipin Biosynthesis CL(i-13:0/i-12:0/i-22:0/i-13:0) (SMP0057178, PW058099)

Organism: Homo sapiens
Category: Disease

Description
Cardiolipin (CL) is an important component of the inner mitochondrial membrane where it constitutes about 20% of the total lipid composition. It is essential for the optimal function of numerous enzymes that are involved in mitochondrial energy metabolism. (Wikipedia) Cardiolipin biosynthesis occurs mainly in the mitochondria, but there also exists an alternative synthesis route for CDP-diacylglycerol that takes place in the endoplasmic reticulum. This second route may supplement this pathway. All membrane-localized enzymes are coloured dark green in the image. First, dihydroxyacetone phosphate (or glycerone phosphate) from glycolysis is used by the cytosolic enzyme glycerol-3-phosphate dehydrogenase [NAD(+)] to synthesize sn-glycerol 3-phosphate. Second, the mitochondrial outer membrane enzyme glycerol-3-phosphate acyltransferase esterifies an acyl-group to the sn-1 position of sn-glycerol 3-phosphate to form 1-acyl-sn-glycerol 3-phosphate (lysophosphatidic acid or LPA). Third, the enzyme 1-acyl-sn-glycerol-3-phosphate acyltransferase converts LPA into phosphatidic acid (PA or 1,2-diacyl-sn-glycerol 3-phosphate) by esterifying an acyl-group to the sn-2 position of the glycerol backbone. PA is then transferred to the inner mitochondrial membrane to continue cardiolipin synthesis. Fourth, magnesium-dependent phosphatidate cytidylyltransferase catalyzes the conversion of PA into CDP-diacylglycerol. Fifth, CDP-diacylglycerol--glycerol-3-phosphate 3-phosphatidyltransferase synthesizes phosphatidylglycerophosphate (PGP). Sixth, phosphatidylglycerophosphatase and protein-tyrosine phosphatase dephosphorylates PGP to form phosphatidylglycerol (PG). Last, cardiolipin synthase catalyzes the synthesis of cardiolipin by transferring a phosphatidyl group from a second CDP-diacylglycerol to PG. It requires a divalent metal cation cofactor. Newly synthesized cardiolipins undergo remodeling, a process carried out by the enzyme tafazzin. A mutated tafazzin gene disrupts this post-synthetic remodeling and causes Barth syndrome (BTHS), an X-linked human disease (PMID: 16973164). BTHS patients seem to lack acyl specificity and consequently, many potential cardiolipin species can exist (PMID: 16226238).

Steps
1. NADH + Dihydroxyacetone phosphate + Hydrogen Ion => NAD + Glycerol 3-phosphate; enzyme: Glycerol-3-phosphate dehydrogenase [NAD(+)], cytoplasmic (GPD1)
2. Isotridecanoyl-CoA + Glycerol 3-phosphate => Coenzyme A + LPA(i-13:0/0:0); enzyme: Glycerol-3-phosphate acyltransferase 1, mitochondrial (GPAM)
3. LPA(i-13:0/0:0) + Isododecanoyl-CoA => Coenzyme A + PA(i-13:0/i-12:0); enzyme: 1-acyl-sn-glycerol-3-phosphate acyltransferase epsilon (AGPAT5)
4. Cytidine triphosphate + PA(i-13:0/i-12:0) => CDP-DG(i-13:0/i-12:0) + Pyrophosphate; enzyme: Phosphatidate cytidylyltransferase 2 (CDS2); EC 2.7.7.41
5. CDP-DG(i-13:0/i-12:0) + Glycerol 3-phosphate => Cytidine monophosphate + PGP(i-13:0/i-12:0); enzyme: CDP-diacylglycerol--glycerol-3-phosphate 3-phosphatidyltransferase, mitochondrial (PGS1); EC 2.7.8.5
6. Water + PGP(i-13:0/i-12:0) => PG(i-13:0/i-12:0) + Phosphate; enzyme: Phosphatidylglycerophosphatase and protein-tyrosine phosphatase 1 (PTPMT1)
7. CDP-DG(i-22:0/i-13:0) + PG(i-13:0/i-12:0) => Cytidine monophosphate + CL(i-13:0/i-12:0/i-22:0/i-13:0); enzyme: Cardiolipin synthase (CRLS1)

Linked pathways
Glycolysis via Dihydroxyacetone phosphate

Proteins
Phosphatidate cytidylyltransferase 2 (CDS2, O95674); Cardiolipin synthase (CRLS1, Q9UJA2); CDP-diacylglycerol--glycerol-3-phosphate 3-phosphatidyltransferase, mitochondrial (PGS1, Q32NB8); Glycerol-3-phosphate acyltransferase 1, mitochondrial (GPAM, Q9HCL2); Glycerol-3-phosphate dehydrogenase [NAD(+)], cytoplasmic (GPD1, P21695); Phosphatidylglycerophosphatase and protein-tyrosine phosphatase 1 (PTPMT1, Q8WUK0); 1-acyl-sn-glycerol-3-phosphate acyltransferase epsilon (AGPAT5, Q9NUQ2)

Metabolites
CDP-DG(i-13:0/i-12:0); CDP-DG(i-22:0/i-13:0); CL(i-13:0/i-12:0/i-22:0/i-13:0); Coenzyme A; Cytidine monophosphate; Cytidine triphosphate; Dihydroxyacetone phosphate; Glycerol 3-phosphate; Hydrogen Ion; Isododecanoyl-CoA; Isotridecanoyl-CoA; LPA(i-13:0/0:0); NAD; NADH; PA(i-13:0/i-12:0); PG(i-13:0/i-12:0); PGP(i-13:0/i-12:0); Phosphate; Pyrophosphate; Water

References
PMID 16678169, PMID 21173190, PMID 22409430, PMID 18238778, PMID 16460752, PMID 24549054, PMID 7772607, PMID 14702039, PMID 17974005